Lactobacillus sp. UMNPBX3 (Tjmoutinho/Lactobacillus): Anthocyanin biosynthesis
Organism: Lactobacillus sp. UMNPBX3
6 reactions and 1 gene.
The model file names no subsystems; reactions are grouped by the subsystem or pathway that their identifiers have in BiGG, VMH, KEGG or MetaCyc, so a group may be only a fragment of its pathway.

- 4-Coumaroyl-CoA + Pelargonin <-> CoA + Pelargonidin 3-O-beta-D-glucoside 5-O-(6-coumaroyl-beta-D-glucoside) in the cytosol. hydroxycinnamoyl-CoA:anthocyanidin 3,5-diglucoside 5-O-glucoside-6'''-O-hydroxycinnamoyltransferase (EC 2.3.1.153), encoded by 2042044_._3_._peg_._2076.
- Caffeoyl-CoA + Cyanin <-> CoA + Cyanidin 3-glucoside 5-caffeoylglucoside in the cytosol. hydroxycinnamoyl-CoA:anthocyanidin 3,5-diglucoside 5-O-glucoside-6'''-O-hydroxycinnamoyltransferase (EC 2.3.1.153), encoded by 2042044_._3_._peg_._2076.
- Caffeoyl-CoA + Delphin <-> CoA + Delphinidin 3-glucoside 5-caffoyl-glucoside in the cytosol. hydroxycinnamoyl-CoA:anthocyanidin 3,5-diglucoside 5-O-glucoside-6'''-O-hydroxycinnamoyltransferase (EC 2.3.1.153), encoded by 2042044_._3_._peg_._2076.
- 4-Coumaroyl-CoA + Delphin <-> CoA + Delphinidin 3-O-beta-D-glucoside 5-O-(6-coumaroyl-beta-D-glucoside) in the cytosol. hydroxycinnamoyl-CoA:anthocyanidin 3,5-diglucoside 5-O-glucoside-6'''-O-hydroxycinnamoyltransferase (EC 2.3.1.153), encoded by 2042044_._3_._peg_._2076.
- Caffeoyl-CoA + Pelargonin <-> CoA + Pelargonidin 3-glucoside 5-caffeoylglucoside in the cytosol. hydroxycinnamoyl-CoA:anthocyanidin 3,5-diglucoside 5-O-glucoside-6'''-O-hydroxycinnamoyltransferase (EC 2.3.1.153), encoded by 2042044_._3_._peg_._2076.
- 4-Coumaroyl-CoA + Cyanin <-> CoA + Cyanidin 3-O-beta-D-glucoside 5-O-(6-coumaroyl-beta-D-glucoside) in the cytosol. hydroxycinnamoyl-CoA:anthocyanidin 3,5-diglucoside 5-O-glucoside-6'''-O-hydroxycinnamoyltransferase (EC 2.3.1.153), encoded by 2042044_._3_._peg_._2076.